Pathway: Carbon metabolism - Spinacia oleracea (spinach)
KEGG pathway soe01200
Organism: Spinacia oleracea (spinach) (Eukaryotes > Plants > Eudicots > Goosefoot family)
The steps and any description are KEGG's general ones. This genome's genes are matched to them by orthology.
Only part of this genome's gene assignments is listed here.
Class: Pathway map

Reductive pentose phosphate cycle (Calvin cycle) (module M00165, complete in this genome)
(1) CO2 + D-Ribulose 1,5-bisphosphate => 3-Phospho-D-glycerate. D-Ribulose 1,5-bisphosphate + CO2 + H2O <=> 2 3-Phospho-D-glycerate (R00024, EC 4.1.1.39). Catalysed by ribulose-bisphosphate carboxylase large chain: rbcL (2715621); ribulose-bisphosphate carboxylase small chain: 110780027, 110798992, 110798993, 110799000.
(2) 3-Phospho-D-glycerate <=> 3-Phospho-D-glyceroyl phosphate. ATP + 3-Phospho-D-glycerate <=> ADP + 3-Phospho-D-glyceroyl phosphate (R01512, EC 2.7.2.3). Catalysed by phosphoglycerate kinase: 110802147, 110804414, 110804423.
(3) 3-Phospho-D-glyceroyl phosphate <=> D-Glyceraldehyde 3-phosphate. D-Glyceraldehyde 3-phosphate + Orthophosphate + NAD+ <=> 3-Phospho-D-glyceroyl phosphate + NADH + H+ (R01061, EC 1.2.1.12). Catalysed by glyceraldehyde 3-phosphate dehydrogenase (phosphorylating): 110793804, 110793898, 110803273. Alternatively: D-Glyceraldehyde 3-phosphate + Orthophosphate + NADP+ <=> 3-Phospho-D-glyceroyl phosphate + NADPH + H+ (R01063, EC 1.2.1.13). Catalysed by glyceraldehyde-3-phosphate dehydrogenase (NADP+) (phosphorylating): 110790548, 110805429.
(4) D-Glyceraldehyde 3-phosphate <=> Glycerone phosphate (R01015, EC 5.3.1.1). Catalysed by triosephosphate isomerase (TIM): 110776032, 110786512, 110794829.
(5) D-Glyceraldehyde 3-phosphate + Glycerone phosphate <=> D-Fructose 1,6-bisphosphate. D-Fructose 1,6-bisphosphate <=> Glycerone phosphate + D-Glyceraldehyde 3-phosphate (R01068, EC 4.1.2.13). Catalysed by fructose-bisphosphate aldolase, class I: 110778464, 110782089, 110786983, 110789721, 110792711, 110798352.
(6) D-Fructose 1,6-bisphosphate => D-Fructose 6-phosphate. D-Fructose 1,6-bisphosphate + H2O <=> D-Fructose 6-phosphate + Orthophosphate (R00762, EC 3.1.3.11). Catalysed by fructose-1,6-bisphosphatase I: 110797013, 110801425, 110804252.
(7) D-Fructose 6-phosphate + D-Glyceraldehyde 3-phosphate <=> D-Erythrose 4-phosphate + D-Xylulose 5-phosphate (R01067, EC 2.2.1.1). Catalysed by transketolase: 110782409, 110803155.
(8) D-Erythrose 4-phosphate + Glycerone phosphate => Sedoheptulose 1,7-bisphosphate. Sedoheptulose 1,7-bisphosphate <=> Glycerone phosphate + D-Erythrose 4-phosphate (R01829, EC 4.1.2.13). Catalysed by fructose-bisphosphate aldolase, class I: 110778464, 110782089, 110786983, 110789721, 110792711, 110798352.
(9) From the product of step 7: D-Erythrose 4-phosphate + D-Fructose 6-phosphate <=> Sedoheptulose 7-phosphate + D-Glyceraldehyde 3-phosphate. Sedoheptulose 7-phosphate + D-Glyceraldehyde 3-phosphate <=> D-Erythrose 4-phosphate + D-Fructose 6-phosphate (R08575, EC 2.2.1.2). Catalysed by transaldolase: 110785777, 110795238.
(10) From the product of step 8: Sedoheptulose 1,7-bisphosphate => Sedoheptulose 7-phosphate. Sedoheptulose 1,7-bisphosphate + H2O <=> Sedoheptulose 7-phosphate + Orthophosphate (R01845, EC 3.1.3.37). Catalysed by sedoheptulose-bisphosphatase: 110805656.
(11) Sedoheptulose 7-phosphate + D-Glyceraldehyde 3-phosphate <=> D-Ribose 5-phosphate + D-Xylulose 5-phosphate (R01641, EC 2.2.1.1). Catalysed by transketolase: 110782409, 110803155.
(12) D-Ribose 5-phosphate <=> D-Ribulose 5-phosphate (R01056, EC 5.3.1.6). Catalysed by ribose 5-phosphate isomerase A: 110778183, 110796513.
(13) From the product of step 11: D-Xylulose 5-phosphate <=> D-Ribulose 5-phosphate. D-Ribulose 5-phosphate <=> D-Xylulose 5-phosphate (R01529, EC 5.1.3.1). Catalysed by ribulose-phosphate 3-epimerase: 110796619, 110799621.
(14) D-Ribulose 5-phosphate => D-Ribulose 1,5-bisphosphate. ATP + D-Ribulose 5-phosphate <=> ADP + D-Ribulose 1,5-bisphosphate (R01523, EC 2.7.1.19). Catalysed by phosphoribulokinase: 110791203.

Photorespiration (module M00532, complete in this genome)
(1) D-Ribulose 1,5-bisphosphate => 2-Phosphoglycolate + 3-Phospho-D-glycerate. D-Ribulose 1,5-bisphosphate + Oxygen <=> 3-Phospho-D-glycerate + 2-Phosphoglycolate (R03140, EC 4.1.1.39). Catalysed by ribulose-bisphosphate carboxylase large chain: rbcL; ribulose-bisphosphate carboxylase small chain: 110780027, 110798992, 110798993, 110799000.
(2) 2-Phosphoglycolate => Glycolate. 2-Phosphoglycolate + H2O <=> Glycolate + Orthophosphate (R01334, EC 3.1.3.18). Catalysed by phosphoglycolate phosphatase: 110783410, 110800318.
(3) Glycolate + Oxygen <=> Glyoxylate + Hydrogen peroxide (R00475, EC 1.1.3.15). Catalysed by (S)-2-hydroxy-acid oxidase: 110789961, 110804254, 110805661.
(4) Hydrogen peroxide => Oxygen. 2 Hydrogen peroxide <=> Oxygen + 2 H2O (R00009, EC 1.11.1.6). Catalysed by catalase: 110785096, 110790286.
(5) From the product of step 3: Glyoxylate + L-Glutamate => 2-Oxoglutarate + Glycine. Glycine + 2-Oxoglutarate <=> Glyoxylate + L-Glutamate (R00372, EC 2.6.1.4, 2.6.1.44). Catalysed by alanine-glyoxylate transaminase / (R)-3-amino-2-methylpropionate-pyruvate transaminase: 110790222, 110794781; alanine-glyoxylate transaminase / serine-glyoxylate transaminase / serine-pyruvate transaminase: 110783296; glutamate--glyoxylate aminotransferase: 110799230.
Alternative to step 5: Glyoxylate => Glycine. L-Alanine + Glyoxylate <=> Pyruvate + Glycine (R00369, EC 2.6.1.44). Catalysed by alanine-glyoxylate transaminase / (R)-3-amino-2-methylpropionate-pyruvate transaminase: 110790222, 110794781; alanine-glyoxylate transaminase / serine-glyoxylate transaminase / serine-pyruvate transaminase: 110783296; glutamate--glyoxylate aminotransferase: 110799230.
(6) Glycine => L-Serine. 5,10-Methylenetetrahydrofolate + Glycine + H2O <=> Tetrahydrofolate + L-Serine (R00945, EC 2.1.2.1). Catalysed by glycine hydroxymethyltransferase: 110789254, 110791035, 110796500, 110798990, 110799021.
(7) L-Serine + Glyoxylate <=> Hydroxypyruvate + Glycine (R00588, EC 2.6.1.45). Catalysed by alanine-glyoxylate transaminase / serine-glyoxylate transaminase / serine-pyruvate transaminase: 110783296.
(8) Hydroxypyruvate => D-Glycerate. D-Glycerate + NAD+ <=> Hydroxypyruvate + NADH + H+ (R01388, EC 1.1.1.29, 1.1.1.81). Catalysed by glycerate dehydrogenase: 110791537; glyoxylate/hydroxypyruvate reductase: 110784328, 110795779, 110795780. Alternatively: D-Glycerate + NADP+ <=> Hydroxypyruvate + NADPH + H+ (R01392, EC 1.1.1.79, 1.1.1.81). Catalysed by glyoxylate/hydroxypyruvate reductase: 110784328, 110795779, 110795780; glyoxylate/succinic semialdehyde reductase: 110782898, 110786798.
(9) D-Glycerate => 3-Phospho-D-glycerate. ATP + D-Glycerate <=> ADP + 3-Phospho-D-glycerate (R01514, EC 2.7.1.31). Catalysed by D-glycerate 3-kinase: 110787789.
(10) From the product of step 7: Glycine => Ammonia. Glycine + Tetrahydrofolate + NAD+ <=> 5,10-Methylenetetrahydrofolate + Ammonia + CO2 + NADH + H+ (R01221, EC 1.4.1.27). Catalysed by glycine cleavage system P protein (glycine dehydrogenase): 110778027; dihydrolipoyl dehydrogenase: 110774724, 110778144; glycine cleavage system T protein (aminomethyltransferase): 110777111; glycine cleavage system H protein: 110781860, 110792339.

Glycolysis (Embden-Meyerhof pathway), glucose => pyruvate (module M00001, complete in this genome)
(1) alpha-D-Glucose => alpha-D-Glucose 6-phosphate. ATP + alpha-D-Glucose <=> ADP + alpha-D-Glucose 6-phosphate (R01786, EC 2.7.1.1). Catalysed by hexokinase: 110775512, 110783284, 110796875, 110796876, 110796877, 110800744.
(2) alpha-D-Glucose 6-phosphate <=> D-Fructose 6-phosphate (R13199, EC 5.3.1.9). Catalysed by glucose-6-phosphate isomerase: 110800798, 110801368.
(3) D-Fructose 6-phosphate => D-Fructose 1,6-bisphosphate. ATP + D-Fructose 6-phosphate <=> ADP + D-Fructose 1,6-bisphosphate (R00756, EC 2.7.1.11). Catalysed by 6-phosphofructokinase 1: 110774875, 110775735, 110781856, 110787419, 110803309.
(4) D-Fructose 1,6-bisphosphate <=> Glycerone phosphate + D-Glyceraldehyde 3-phosphate. Reaction R01068 (110778464, 110782089, 110786983, 110789721, 110792711, 110798352), as in step 5 of module M00165.
(5) Glycerone phosphate <=> D-Glyceraldehyde 3-phosphate. Reaction R01015 (110776032, 110786512, 110794829), as in step 4 of module M00165.
(6) D-Glyceraldehyde 3-phosphate <=> 3-Phospho-D-glyceroyl phosphate. Reaction R01061 (110793804, 110793898, 110803273), as in step 3 of module M00165. Alternatively: Reaction R01063 (110790548, 110805429), as in step 3 of module M00165.
(7) 3-Phospho-D-glyceroyl phosphate <=> 3-Phospho-D-glycerate. Reaction R01512 (110802147, 110804414, 110804423), as in step 2 of module M00165.
(8) 3-Phospho-D-glycerate <=> 2-Phospho-D-glycerate. 2-Phospho-D-glycerate <=> 3-Phospho-D-glycerate (R01518, EC 5.4.2.11, 5.4.2.12). Catalysed by 2,3-bisphosphoglycerate-dependent phosphoglycerate mutase: 110796156; 2,3-bisphosphoglycerate-independent phosphoglycerate mutase: 110783740, 110804669; 2,3-bisphosphoglycerate-dependent phosphoglycerate mutase: 110799832, 110799834.
(9) 2-Phospho-D-glycerate <=> Phosphoenolpyruvate. 2-Phospho-D-glycerate <=> Phosphoenolpyruvate + H2O (R00658, EC 4.2.1.11). Catalysed by enolase 1/2/3: 110778560, 110794638, 110796472.
(10) Phosphoenolpyruvate => Pyruvate. ATP + Pyruvate <=> ADP + Phosphoenolpyruvate (R00200, EC 2.7.1.40). Catalysed by pyruvate kinase: 110779762, 110782121, 110783680, 110784144, 110788809, 110792232, 110793796, 110804268.

C4-dicarboxylic acid cycle, NAD - malic enzyme type (module M00171, complete in this genome)
(1) Phosphoenolpyruvate => Oxaloacetate. Orthophosphate + Oxaloacetate <=> H2O + Phosphoenolpyruvate + CO2 (R00345, EC 4.1.1.31). Catalysed by phosphoenolpyruvate carboxylase: 110782664, 110789583, 110804099.
(2) Oxaloacetate <=> L-Aspartate. L-Aspartate + 2-Oxoglutarate <=> Oxaloacetate + L-Glutamate (R00355, EC 2.6.1.1). Catalysed by aspartate aminotransferase, cytoplasmic: 110775134, 110801266; aspartate aminotransferase, mitochondrial: 110783747.
(3) L-Aspartate <=> Oxaloacetate. Reaction R00355 (110775134, 110801266, 110783747), as in step 2 of module M00171.
(4) Oxaloacetate <=> (S)-Malate. (S)-Malate + NAD+ <=> Oxaloacetate + NADH + H+ (R00342, EC 1.1.1.37). Catalysed by malate dehydrogenase: 110787385, 110788989; malate dehydrogenase: 110778437, 110779089, 110788228, 110799436.
(5) (S)-Malate <=> Pyruvate. (S)-Malate + NAD+ <=> Pyruvate + CO2 + NADH + H+ (R00214, EC 1.1.1.39). Catalysed by malate dehydrogenase (decarboxylating): 110777831, 110789122.
(6) Pyruvate <=> L-Alanine. L-Alanine + 2-Oxoglutarate <=> Pyruvate + L-Glutamate (R00258, EC 2.6.1.2). Catalysed by alanine transaminase: 110787200; glutamate--glyoxylate aminotransferase: 110799230.
(7) L-Alanine <=> Pyruvate. Reaction R00258 (110787200, 110799230), as in step 6 of module M00171.
(8) Pyruvate => Phosphoenolpyruvate. ATP + Pyruvate + Orthophosphate <=> AMP + Phosphoenolpyruvate + Diphosphate (R00206, EC 2.7.9.1). Catalysed by pyruvate, orthophosphate dikinase: 110787648.

Citrate cycle, first carbon oxidation, oxaloacetate => 2-oxoglutarate (module M00010, complete in this genome)
(1) Oxaloacetate + Acetyl-CoA <=> Citrate. Citrate + CoA <=> Acetyl-CoA + H2O + Oxaloacetate (R00351, EC 2.3.3.1). Catalysed by citrate synthase: 110783289, 110783722, 110798295.
(2) Citrate => Isocitrate. Citrate <=> cis-Aconitate + H2O (R01325, EC 4.2.1.3). Catalysed by aconitate hydratase: 110778582. Then: Isocitrate <=> cis-Aconitate + H2O (R01900, EC 4.2.1.3). Catalysed by aconitate hydratase: 110778582. Alternatively: Citrate <=> Isocitrate (R01324, EC 4.2.1.3). Catalysed by aconitate hydratase: 110778582.
(3) Isocitrate => 2-Oxoglutarate. Isocitrate + NADP+ <=> Oxalosuccinate + NADPH + H+ (R01899, EC 1.1.1.42). Catalysed by isocitrate dehydrogenase: 110782339, 110786727, 110801972. Then: Oxalosuccinate <=> 2-Oxoglutarate + CO2 (R00268, EC 1.1.1.42). Catalysed by isocitrate dehydrogenase: 110782339, 110786727, 110801972. Alternatively: Isocitrate + NADP+ <=> 2-Oxoglutarate + CO2 + NADPH + H+ (R00267, EC 1.1.1.42). Catalysed by isocitrate dehydrogenase: 110782339, 110786727, 110801972. Alternatively: Isocitrate + NAD+ <=> 2-Oxoglutarate + CO2 + NADH + H+ (R00709, EC 1.1.1.41). Catalysed by isocitrate dehydrogenase (NAD+): 110789597, 110796048, 110805959.

Glyoxylate cycle (module M00012, complete in this genome)
(1) Acetyl-CoA + Oxaloacetate <=> Citrate. Reaction R00351 (110783289, 110783722, 110798295), as in step 1 of module M00010.
(2) Citrate => cis-Aconitate. Reaction R01325 (110778582), as in step 2 of module M00010.
(3) cis-Aconitate => Isocitrate. Reaction R01900 (110778582), as in step 2 of module M00010.
(4) Isocitrate => Glyoxylate. Isocitrate <=> Succinate + Glyoxylate (R00479, EC 4.1.3.1). Catalysed by isocitrate/methylisocitrate lyase: 110795414.
(5) Acetyl-CoA + Glyoxylate <=> (S)-Malate. (S)-Malate + CoA <=> Acetyl-CoA + H2O + Glyoxylate (R00472, EC 2.3.3.9). Catalysed by malate synthase: 110805026.
(6) (S)-Malate <=> Oxaloacetate. Reaction R00342 (110787385, 110788989, 110778437, 110779089, 110788228, 110799436), as in step 4 of module M00171.

C4-dicarboxylic acid cycle, NADP - malic enzyme type (module M00172, complete in this genome)
(1) Phosphoenolpyruvate => Oxaloacetate. Reaction R00345 (110782664, 110789583, 110804099), as in step 1 of module M00171.
(2) Oxaloacetate <=> (S)-Malate. (S)-Malate + NADP+ <=> Oxaloacetate + NADPH + H+ (R00343, EC 1.1.1.82). Catalysed by malate dehydrogenase (NADP+): 110802517.
(3) (S)-Malate <=> Pyruvate + CO2. (S)-Malate + NADP+ <=> Pyruvate + CO2 + NADPH + H+ (R00216, EC 1.1.1.40). Catalysed by malate dehydrogenase (oxaloacetate-decarboxylating)(NADP+): 110775863, 110787437, 110788262.
(4) Pyruvate => Phosphoenolpyruvate. Reaction R00206 (110787648), as in step 8 of module M00171.

Glycine cleavage system (module M00621, complete in this genome)
(1) Glycine + Lipoylprotein <=> [Protein]-S8-aminomethyldihydrolipoyllysine + CO2 (R03425, EC 1.4.4.2). Catalysed by glycine cleavage system P protein (glycine dehydrogenase): 110778027.
(2) [Protein]-S8-aminomethyldihydrolipoyllysine + Tetrahydrofolate <=> Dihydrolipoylprotein + 5,10-Methylenetetrahydrofolate + Ammonia (R04125, EC 2.1.2.10). Catalysed by glycine cleavage system T protein (aminomethyltransferase): 110777111.
(3) Dihydrolipoylprotein => Lipoylprotein. Dihydrolipoylprotein + NAD+ <=> Lipoylprotein + NADH + H+ (R03815, EC 1.8.1.4). Catalysed by dihydrolipoyl dehydrogenase: 110774724, 110778144.
(4) From the substrate of step 2: Glycine + Tetrahydrofolate => Ammonia + 5,10-Methylenetetrahydrofolate. Reaction R01221 (110778027, 110774724, 110778144, 110777111, 110781860, 110792339), as in step 10 of module M00532.

Serine biosynthesis, glycerate-3P => serine (module M00020, complete in this genome)
(1) 3-Phospho-D-glycerate => 3-Phosphonooxypyruvate. 3-Phospho-D-glycerate + NAD+ <=> 3-Phosphonooxypyruvate + NADH + H+ (R01513, EC 1.1.1.95). Catalysed by D-3-phosphoglycerate dehydrogenase / 2-oxoglutarate reductase: 110779662, 110799441.
(2) 3-Phosphonooxypyruvate => O-Phospho-L-serine. O-Phospho-L-serine + 2-Oxoglutarate <=> 3-Phosphonooxypyruvate + L-Glutamate (R04173, EC 2.6.1.52). Catalysed by phosphoserine aminotransferase: PSA (110788367).
(3) O-Phospho-L-serine => L-Serine. O-Phospho-L-serine + H2O <=> L-Serine + Orthophosphate (R00582, EC 3.1.3.3). Catalysed by phosphoserine phosphatase: 110795639.

Cysteine biosynthesis, serine => cysteine (module M00021, complete in this genome)
(1) L-Serine => O-Acetyl-L-serine. L-Serine + Acetyl-CoA <=> O-Acetyl-L-serine + CoA (R00586, EC 2.3.1.30). Catalysed by serine O-acetyltransferase: 110780023, 110782689.
(2) O-Acetyl-L-serine + Hydrogen sulfide => L-Cysteine. O-Acetyl-L-serine + Hydrogen sulfide <=> L-Cysteine + Acetate (R00897, EC 2.5.1.47). Catalysed by cysteine synthase: 110782735, 110785398, 110788511, 110788527; L-3-cyanoalanine synthase/ cysteine synthase: 110789773.

Pentose phosphate pathway (Pentose phosphate cycle) (module M00004, partly present)
(1) beta-D-Glucose 6-phosphate => D-Glucono-1,5-lactone 6-phosphate. beta-D-Glucose 6-phosphate + NADP+ <=> D-Glucono-1,5-lactone 6-phosphate + NADPH + H+ (R02736, EC 1.1.1.363, 1.1.1.49). Catalysed by glucose-6-phosphate 1-dehydrogenase: 110785727, 110792805, 110799974, 110805440. Alternatively: beta-D-Glucose 6-phosphate + NAD+ <=> D-Glucono-1,5-lactone 6-phosphate + NADH + H+ (R10907, EC 1.1.1.363). Catalysed by glucose-6-phosphate 1-dehydrogenase: 110785727, 110792805, 110799974, 110805440.
(2) D-Glucono-1,5-lactone 6-phosphate => 6-Phospho-D-gluconate. Reaction R02035.
(3) 6-Phospho-D-gluconate => D-Ribulose 5-phosphate. 6-Phospho-D-gluconate + NADP+ <=> D-Ribulose 5-phosphate + CO2 + NADPH + H+ (R01528, EC 1.1.1.44). Catalysed by 6-phosphogluconate dehydrogenase: 110778317, 110804151. Alternatively: 6-Phospho-D-gluconate + NAD+ <=> D-Ribulose 5-phosphate + CO2 + NADH + H+ (R10221, EC 1.1.1.343). Catalysed by 6-phosphogluconate dehydrogenase: 110778317, 110804151.
(4) D-Ribulose 5-phosphate <=> D-Xylulose 5-phosphate. Reaction R01529 (110796619, 110799621), as in step 13 of module M00165.
(5) From the product of step 3: D-Ribulose 5-phosphate <=> D-Ribose 5-phosphate. Reaction R01056 (110778183, 110796513), as in step 12 of module M00165.
(6) D-Ribose 5-phosphate + D-Xylulose 5-phosphate <=> Sedoheptulose 7-phosphate + D-Glyceraldehyde 3-phosphate. Reaction R01641 (110782409, 110803155), as in step 11 of module M00165.
(7) Sedoheptulose 7-phosphate + D-Glyceraldehyde 3-phosphate <=> D-Erythrose 4-phosphate + D-Fructose 6-phosphate. Reaction R08575 (110785777, 110795238), as in step 9 of module M00165.
(8) D-Erythrose 4-phosphate + D-Xylulose 5-phosphate <=> D-Fructose 6-phosphate + D-Glyceraldehyde 3-phosphate. Reaction R01067 (110782409, 110803155), as in step 7 of module M00165.
(9) D-Fructose 6-phosphate <=> alpha-D-Glucose 6-phosphate. Reaction R13199 (110800798, 110801368), as in step 2 of module M00001.
(10) alpha-D-Glucose 6-phosphate <=> beta-D-Glucose 6-phosphate (R02739, EC 5.3.1.9). Catalysed by glucose-6-phosphate isomerase: 110800798, 110801368.

Citrate cycle (TCA cycle, Krebs cycle) (module M00009, partly present)
(1) Acetyl-CoA + Oxaloacetate <=> Citrate. Reaction R00351 (110783289, 110783722, 110798295), as in step 1 of module M00010.
(2) Citrate => Isocitrate. Reaction R01325 (110778582), as in step 2 of module M00010. Then: Reaction R01900 (110778582), as in step 2 of module M00010. Alternatively: Reaction R01324 (110778582), as in step 2 of module M00010.
(3) Isocitrate => 2-Oxoglutarate. Reaction R01899 (110782339, 110786727, 110801972), as in step 3 of module M00010. Then: Reaction R00268 (110782339, 110786727, 110801972), as in step 3 of module M00010. Alternatively: Reaction R00267 (110782339, 110786727, 110801972), as in step 3 of module M00010. Alternatively: Reaction R00709 (110789597, 110796048, 110805959), as in step 3 of module M00010.
(4) 2-Oxoglutarate + Enzyme N6-(lipoyl)lysine => [Dihydrolipoyllysine-residue succinyltransferase] S-succinyldihydrolipoyllysine. 2-Oxoglutarate + Thiamin diphosphate <=> 3-Carboxy-1-hydroxypropyl-ThPP + CO2 (R00621, EC 1.2.4.2). Catalysed by 2-oxoglutarate dehydrogenase E1 component: 110801206, 110805510. Then: 3-Carboxy-1-hydroxypropyl-ThPP + Enzyme N6-(lipoyl)lysine <=> [Dihydrolipoyllysine-residue succinyltransferase] S-succinyldihydrolipoyllysine + Thiamin diphosphate (R03316, EC 1.2.4.2). Catalysed by 2-oxoglutarate dehydrogenase E1 component: 110801206, 110805510. Alternatively: 2-Oxoglutarate + Enzyme N6-(lipoyl)lysine <=> [Dihydrolipoyllysine-residue succinyltransferase] S-succinyldihydrolipoyllysine + CO2 (R01700, EC 1.2.4.2). Catalysed by 2-oxoglutarate dehydrogenase E1 component: 110801206, 110805510.
(5) [Dihydrolipoyllysine-residue succinyltransferase] S-succinyldihydrolipoyllysine => Succinyl-CoA + Enzyme N6-(dihydrolipoyl)lysine. Succinyl-CoA + Enzyme N6-(dihydrolipoyl)lysine <=> CoA + [Dihydrolipoyllysine-residue succinyltransferase] S-succinyldihydrolipoyllysine (R02570, EC 2.3.1.61). Catalysed by 2-oxoglutarate dehydrogenase E2 component (dihydrolipoamide succinyltransferase): 110777112.
(6) Enzyme N6-(dihydrolipoyl)lysine => Enzyme N6-(lipoyl)lysine. Enzyme N6-(dihydrolipoyl)lysine + NAD+ <=> Enzyme N6-(lipoyl)lysine + NADH + H+ (R07618, EC 1.8.1.4). Catalysed by dihydrolipoyl dehydrogenase: 110774724, 110778144.
(7) Succinyl-CoA <=> Succinate. GTP + Succinate + CoA <=> GDP + Orthophosphate + Succinyl-CoA (R00432, EC 6.2.1.4). Catalysed by succinyl-CoA synthetase alpha subunit: 110782182; succinyl-CoA synthetase beta subunit: 110799058. Alternatively: ITP + Succinate + CoA <=> IDP + Orthophosphate + Succinyl-CoA (R00727, EC 6.2.1.4). Catalysed by succinyl-CoA synthetase alpha subunit: 110782182; succinyl-CoA synthetase beta subunit: 110799058.
(8) Succinate <=> Fumarate. Quinone + Succinate <=> Hydroquinone + Fumarate (R02164, EC 1.3.5.1). Catalysed by succinate dehydrogenase (ubiquinone) flavoprotein subunit: 110803652; succinate dehydrogenase (ubiquinone) iron-sulfur subunit: 110785893, 110795126; succinate dehydrogenase (ubiquinone) cytochrome b560 subunit: 110777062, 110783131.
(9) Fumarate <=> (S)-Malate. (S)-Malate <=> Fumarate + H2O (R01082, EC 4.2.1.2). Catalysed by fumarate hydratase, class II: 110801554.
(10) (S)-Malate <=> Oxaloacetate. Reaction R00342 (110787385, 110788989, 110778437, 110779089, 110788228, 110799436), as in step 4 of module M00171.

Malonate semialdehyde pathway, propanoyl-CoA => acetyl-CoA (module M00013, partly present)
(1) Propanoyl-CoA => Propenoyl-CoA. Propanoyl-CoA + Oxygen <=> Propenoyl-CoA + Hydrogen peroxide (R12356, EC 1.3.3.6). Catalysed by acyl-CoA oxidase: 110793215, 110794872, 110795549, 110799465.
(2) Propenoyl-CoA => 3-Hydroxypropionyl-CoA. Reaction R03045.
(3) 3-Hydroxypropionyl-CoA => 3-Hydroxypropanoate. 3-Hydroxypropanoate + CoA <=> 3-Hydroxypropionyl-CoA + H2O (R03158, EC 3.1.2.4). Catalysed by 3-hydroxyisobutyryl-CoA hydrolase: 110777585, 110788988, 110798189, 110803334, 110803799.
(4) 3-Hydroxypropanoate => 3-Oxopropanoate. Reaction R01608.
(5) 3-Oxopropanoate => Acetyl-CoA. 3-Oxopropanoate + CoA + NAD+ <=> Acetyl-CoA + CO2 + NADH + H+ (R00705, EC 1.2.1.18, 1.2.1.27). Catalysed by malonate-semialdehyde dehydrogenase (acetylating) / methylmalonate-semialdehyde dehydrogenase: 110778534, 110801410, 110801411. Alternatively: 3-Oxopropanoate + CoA + NADP+ <=> Acetyl-CoA + CO2 + NADPH + H+ (R00706, EC 1.2.1.18). Catalysed by malonate-semialdehyde dehydrogenase (acetylating) / methylmalonate-semialdehyde dehydrogenase: 110778534, 110801410, 110801411.

Further reactions
Acetyl-CoA => Malonyl-CoA. ATP + Acetyl-CoA + HCO3- <=> ADP + Orthophosphate + Malonyl-CoA (R00742, EC 6.4.1.2). Catalysed by acetyl-CoA carboxylase, biotin carboxylase subunit: 110806042; acetyl-CoA carboxylase carboxyl transferase subunit alpha: 110789182, 110798415; acetyl-CoA carboxylase carboxyl transferase subunit beta: accD (2715574); acetyl-CoA carboxylase biotin carboxyl carrier protein: 110779201, 110784379.
Succinate semialdehyde <=> 4-Hydroxybutanoic acid. 4-Hydroxybutanoic acid + NADP+ <=> Succinate semialdehyde + H+ + NADPH (R09281, EC 1.1.1.-). Catalysed by glyoxylate/succinic semialdehyde reductase: 110782898, 110786798.
Acetoacetyl-CoA <=> Acetyl-CoA. 2 Acetyl-CoA <=> CoA + Acetoacetyl-CoA (R00238, EC 2.3.1.9). Catalysed by acetyl-CoA C-acetyltransferase: 110782754, 110787942.
Acetate => Acetyl-CoA. ATP + Acetate + CoA <=> AMP + Diphosphate + Acetyl-CoA (R00235, EC 6.2.1.1). Catalysed by acetyl-CoA synthetase: 110797504; acetate/butyrate---CoA ligase: 110774740.
Formate + Tetrahydrofolate => 10-Formyltetrahydrofolate. Tetrahydrofolate + Formate + ATP <=> ADP + Orthophosphate + 10-Formyltetrahydrofolate (R00943, EC 6.3.4.3). Catalysed by formate--tetrahydrofolate ligase: 110797363.
10-Formyltetrahydrofolate => 5,10-Methenyltetrahydrofolate. 5,10-Methenyltetrahydrofolate + H2O <=> 10-Formyltetrahydrofolate + H+ (R01655, EC 3.5.4.9). Catalysed by methylenetetrahydrofolate dehydrogenase (NADP+) / methenyltetrahydrofolate cyclohydrolase: 110788131, 110789144, 110792001, 110802077.
5,10-Methenyltetrahydrofolate => 5,10-Methylenetetrahydrofolate. 5,10-Methylenetetrahydrofolate + NADP+ <=> 5,10-Methenyltetrahydrofolate + NADPH (R01220, EC 1.5.1.5). Catalysed by methylenetetrahydrofolate dehydrogenase (NADP+) / methenyltetrahydrofolate cyclohydrolase: 110788131, 110789144, 110792001, 110802077.
5,10-Methylenetetrahydrofolate => 5-Methyltetrahydrofolate. 5-Methyltetrahydrofolate + NAD+ <=> 5,10-Methylenetetrahydrofolate + NADH + H+ (R07168, EC 1.5.1.54). Catalysed by methylenetetrahydrofolate reductase (NADH): 110794973, 110805796.
Oxaloacetate => Phosphoenolpyruvate. ATP + Oxaloacetate <=> ADP + Phosphoenolpyruvate + CO2 (R00341, EC 4.1.1.49). Catalysed by phosphoenolpyruvate carboxykinase (ATP): 110785847.
D-Ribose 5-phosphate <=> 5-Phospho-alpha-D-ribose 1-diphosphate. ATP + D-Ribose 5-phosphate <=> AMP + 5-Phospho-alpha-D-ribose 1-diphosphate (R01049, EC 2.7.6.1). Catalysed by ribose-phosphate pyrophosphokinase: 110792433, 110793298.
2-Oxoglutarate <=> L-Glutamate. L-Glutamate + NADP+ + H2O <=> 2-Oxoglutarate + Ammonia + NADPH + H+ (R00248, EC 1.4.1.3). Catalysed by glutamate dehydrogenase (NAD(P)+): 110777712, 110788042.
Pyruvate => Acetyl-CoA. Pyruvate + CoA + NAD+ <=> Acetyl-CoA + CO2 + NADH + H+ (R00209, EC 1.2.1.104). Catalysed by pyruvate dehydrogenase E1 component subunit alpha: 110789533, 110804419; pyruvate dehydrogenase E1 component subunit beta: 110785747, 110786026, 110798171, 110798707; dihydrolipoyl dehydrogenase: 110774724, 110778144; pyruvate dehydrogenase E2 component (dihydrolipoyllysine-residue acetyltransferase): 110788488, 110789656, 110794290, 110795805.
Butanoyl-CoA => Crotonoyl-CoA. Butanoyl-CoA + FAD <=> FADH2 + Crotonoyl-CoA (R01175, EC 1.3.3.6). Catalysed by acyl-CoA oxidase: 110793215, 110794872, 110795549, 110799465.
(S)-3-Hydroxybutanoyl-CoA <=> Acetoacetyl-CoA. (S)-3-Hydroxybutanoyl-CoA + NADP+ <=> Acetoacetyl-CoA + NADPH + H+ (R01976, EC 1.1.1.157). Catalysed by 3-hydroxybutyryl-CoA dehydrogenase: 110783618.
D-Glyceraldehyde 3-phosphate => 3-Phospho-D-glycerate. D-Glyceraldehyde 3-phosphate + NADP+ + H2O <=> 3-Phospho-D-glycerate + NADPH + H+ (R01058, EC 1.2.1.9). Catalysed by glyceraldehyde-3-phosphate dehydrogenase (NADP+): 110803491.
2-Oxoglutarate => Succinyl-CoA. 2-Oxoglutarate + CoA + NAD+ <=> Succinyl-CoA + CO2 + NADH + H+ (R08549, EC 1.2.1.105). Catalysed by 2-oxoglutarate dehydrogenase E1 component: 110801206, 110805510; dihydrolipoyl dehydrogenase: 110774724, 110778144; 2-oxoglutarate dehydrogenase E2 component (dihydrolipoamide succinyltransferase): 110777112.
alpha-D-Glucose 6-phosphate <=> beta-D-Fructose 6-phosphate (R02740, EC 5.3.1.9). Catalysed by glucose-6-phosphate isomerase: 110800798, 110801368.
L-Serine => Ammonia + Pyruvate. L-Serine <=> Pyruvate + Ammonia (R00220, EC 4.3.1.19). Catalysed by threonine dehydratase: 110797153.
Formate => CO2. Formate + NAD+ <=> H+ + CO2 + NADH (R00519, EC 1.17.1.9). Catalysed by formate dehydrogenase: 110805279.
D-Gluconic acid => 6-Phospho-D-gluconate. ATP + D-Gluconic acid <=> ADP + 6-Phospho-D-gluconate (R01737, EC 2.7.1.12). Catalysed by gluconokinase: 110786083.
Formaldehyde => Formate. S-Formylglutathione + H2O <=> Formate + Glutathione (R00527, EC 3.1.2.12). Catalysed by S-formylglutathione hydrolase: 110802227.
Formaldehyde => Formate. S-(Hydroxymethyl)glutathione + NAD+ <=> S-Formylglutathione + NADH + H+ (R06983, EC 1.1.1.284). Catalysed by S-(hydroxymethyl)glutathione dehydrogenase / alcohol dehydrogenase: 110787570, 110802526, 110802527, 110805106.
Formamide => Formate + Ammonia. Formamide + H2O <=> Formate + Ammonia (R00524, EC 3.5.1.49). Catalysed by formamidase: 110778348.

Modules complete in this genome
Serine biosynthesis, glycerate-3P => serine (M00020)
Cysteine biosynthesis, serine => cysteine (M00021)
Citrate cycle, first carbon oxidation, oxaloacetate => 2-oxoglutarate (M00010)
Glyoxylate cycle (M00012)
Glycolysis, core module involving three-carbon compounds (M00002)
PRPP biosynthesis, ribose-5P => PRPP (M00005)
Glycolysis (Embden-Meyerhof pathway), glucose => pyruvate (M00001)
Pentose phosphate pathway, non-oxidative phase, fructose-6P => ribose-5P (M00007)
C4-dicarboxylic acid cycle, phosphoenolpyruvate carboxykinase type (M00170)
C4-dicarboxylic acid cycle, NAD - malic enzyme type (M00171)
C4-dicarboxylic acid cycle, NADP - malic enzyme type (M00172)
Glycine cleavage system (M00621)
Photorespiration (M00532)
CAM (Crassulacean acid metabolism), dark (M00168)
Pyruvate oxidation, pyruvate => acetyl-CoA (M00307)
Reductive pentose phosphate cycle (Calvin cycle) (M00165)
CAM (Crassulacean acid metabolism), light (M00169)
